Cardiolipin Biosynthesis CL(10:0/13:0/i-16:0/i-19:0) (SMP0177344, PW179036)

Organism: Homo sapiens
Category: Metabolic

Description:
Cardiolipin (CL) is an important component of the inner mitochondrial membrane where it constitutes about 20% of the total lipid composition. It is essential for the optimal function of numerous enzymes that are involved in mitochondrial energy metabolism (Wikipedia). Cardiolipin biosynthesis occurs mainly in the mitochondria, but there also exists an alternative synthesis route for CDP-diacylglycerol that takes place in the endoplasmic reticulum. This second route may supplement this pathway. All membrane-localized enzymes are coloured dark green in the image. First, dihydroxyacetone phosphate (or glycerone phosphate) from glycolysis is used by the cytosolic enzyme glycerol-3-phosphate dehydrogenase [NAD(+)] to synthesize sn-glycerol 3-phosphate. Second, the mitochondrial outer membrane enzyme glycerol-3-phosphate acyltransferase esterifies an acyl-group to the sn-1 position of sn-glycerol 3-phosphate to form 1-acyl-sn-glycerol 3-phosphate (lysophosphatidic acid or LPA). Third, the enzyme 1-acyl-sn-glycerol-3-phosphate acyltransferase converts LPA into phosphatidic acid (PA or 1,2-diacyl-sn-glycerol 3-phosphate) by esterifying an acyl-group to the sn-2 position of the glycerol backbone. PA is then transferred to the inner mitochondrial membrane to continue cardiolipin synthesis. Fourth, magnesium-dependent phosphatidate cytidylyltransferase catalyzes the conversion of PA into CDP-diacylglycerol. Fifth, CDP-diacylglycerol--glycerol-3-phosphate 3-phosphatidyltransferase synthesizes phosphatidylglycerophosphate (PGP). Sixth, phosphatidylglycerophosphatase and protein-tyrosine phosphatase dephosphorylates PGP to form phosphatidylglycerol (PG). Last, cardiolipin synthase catalyzes the synthesis of cardiolipin by transferring a phosphatidyl group from a second CDP-diacylglycerol to PG. It requires a divalent metal cation cofactor.

Reactions among these elements:
1. Dihydroxyacetone phosphate + NADH => Glycerol 3-phosphate + NAD; enzyme: Glycerol-3-phosphate dehydrogenase [NAD(+)], cytoplasmic (GPD1)
2. Decanoyl-CoA + Glycerol 3-phosphate => Coenzyme A + LysoPA(10:0/0:0); enzyme: Glycerol-3-phosphate acyltransferase (GPAM), glycerol-3-phosphate acyltransferase
3. LysoPA(10:0/0:0) + Tridecanoyl-CoA => Coenzyme A + PA(10:0/13:0); enzyme: 1-Acyl-sn-glycerol-3-phosphate acyltransferase epsilon

Proteins:
Glycerol-3-phosphate dehydrogenase [NAD(+)], cytoplasmic (GPD1, P21695); 1-Acyl-sn-glycerol-3-phosphate acyltransferase epsilon (AGPAT5, Q9NUQ2); Phosphatidate cytidylyltransferase 2 (CDS2, O95674); CDP-diacylglycerol--glycerol-3-phosphate 3-phosphatidyltransferase, mitochondrial (PGS1, Q32NB8); Phosphatidylglycerophosphatase and protein-tyrosine phosphatase 1 (PTPMT1, Q8WUK0); Cardiolipin synthase (CRLS1, Q9UJA2); Glycerol-3-phosphate acyltransferase

Genes in the diagram:
GPAM

Metabolites:
CDP-DG(i-16:0/i-19:0); Coenzyme A; Cytidine monophosphate; Cytidine triphosphate; Decanoyl-CoA; Dihydroxyacetone phosphate; Glycerol 3-phosphate; Hydrogen Ion; LysoPA(10:0/0:0); NAD; NADH; PA(10:0/13:0); PG(16:0/16:0); Phosphate; Pyrophosphate; Tridecanoyl-CoA; Water

References:
PMID 16678169, PMID 21173190, PMID 22409430, PMID 18238778, PMID 16460752, PMID 24549054, PMID 7772607, PMID 14702039, PMID 17974005